One subsystem of AGORA2 Staphylococcus aureus ST228 15532, a genome-scale metabolic model of Staphylococcus aureus ST228 15532, version 2.01: 10 reactions and 9 genes.

1. 5aizc decarboxylase, EC 4.1.1.21
   5-amino-1-(5-phospho-D-ribosyl)imidazole-4-carboxylate + H+ => 5-amino-1-(5-phospho-D-ribosyl)imidazole + CO2  (cytosol)
   Genes: (Staphylococcus_aureus_ST228_15532__.RAST.CDS.931 and Staphylococcus_aureus_ST228_15532__.RAST.CDS.930) or Staphylococcus_aureus_ST228_15532__.RAST.CDS.931 or Staphylococcus_aureus_ST228_15532__.RAST.CDS.930

2. adenosine hydrolase, EC 3.2.2.8
   Adenosine + H2O => Adenine + D-ribose  (cytosol)
   Genes: Staphylococcus_aureus_ST228_15532__.RAST.CDS.213

3. Purine-Nucleoside Phosphorylase (Deoxyadenosine), EC 2.4.2.1
   2-deoxyadenosine + phosphate <=> 2-Deoxy-D-ribose 1-phosphate + Adenine  (cytosol)
   Genes: Staphylococcus_aureus_ST228_15532__.RAST.CDS.1982 or Staphylococcus_aureus_ST228_15532__.RAST.CDS.106

4. Purine-Nucleoside Phosphorylase (Deoxyguanosine), EC 2.4.2.1, 2.4.2.4
   Deoxyguanosine + phosphate <=> 2-Deoxy-D-ribose 1-phosphate + Guanine  (cytosol)
   Genes: Staphylococcus_aureus_ST228_15532__.RAST.CDS.1982 or Staphylococcus_aureus_ST228_15532__.RAST.CDS.106

5. Purine-Nucleoside Phosphorylase (Deoxyinosine), EC 2.4.2.1, 2.4.2.4
   Deoxyinosine + phosphate <=> 2-Deoxy-D-ribose 1-phosphate + Hypoxanthine  (cytosol)
   Genes: Staphylococcus_aureus_ST228_15532__.RAST.CDS.1982 or Staphylococcus_aureus_ST228_15532__.RAST.CDS.106

6. Purine-Nucleoside Phosphorylase (Inosine), EC 2.4.2.1, 2.4.2.15
   Inosine + phosphate <=> Hypoxanthine + alpha-D-Ribose 1-phosphate  (cytosol)
   Genes: Staphylococcus_aureus_ST228_15532__.RAST.CDS.1982 or Staphylococcus_aureus_ST228_15532__.RAST.CDS.106

7. Purine-Nucleoside Phosphorylase (Guanosine), EC 2.4.2.1, 2.4.2.15
   Guanosine + phosphate <=> Guanine + alpha-D-Ribose 1-phosphate  (cytosol)
   Genes: Staphylococcus_aureus_ST228_15532__.RAST.CDS.1982 or Staphylococcus_aureus_ST228_15532__.RAST.CDS.106

8. 5-Nucleotidase (IMP), EC 3.1.3.5, 3.1.3.99
   H2O + IMP => Inosine + phosphate  (cytosol)
   Genes: Staphylococcus_aureus_ST228_15532__.RAST.CDS.23

9. xanthine phosphoribosyltransferase, EC 2.4.2.22, 2.4.2.8
   5-Phospho-alpha-D-ribose 1-diphosphate + Xanthine => Diphosphate + Xanthosine 5-phosphate  (cytosol)
   Genes: 1075078.3.354.peg

10. Xanthine phosphoribosyltransferase, reversible, EC 2.4.2.22, 2.4.2.8
   Diphosphate + Xanthosine 5-phosphate <=> 5-Phospho-alpha-D-ribose 1-diphosphate + Xanthine  (cytosol)
   Genes: Staphylococcus_aureus_ST228_15532__.RAST.CDS.459 or Staphylococcus_aureus_ST228_15532__.RAST.CDS.358

Genes: Staphylococcus_aureus_ST228_15532__.RAST.CDS.931, Staphylococcus_aureus_ST228_15532__.RAST.CDS.930, Staphylococcus_aureus_ST228_15532__.RAST.CDS.213, Staphylococcus_aureus_ST228_15532__.RAST.CDS.23, Staphylococcus_aureus_ST228_15532__.RAST.CDS.1982, Staphylococcus_aureus_ST228_15532__.RAST.CDS.106, 1075078.3.354.peg, Staphylococcus_aureus_ST228_15532__.RAST.CDS.459, Staphylococcus_aureus_ST228_15532__.RAST.CDS.358

Subsystem: Purine catabolism